Psychrobacter_sp_A36_bc80_testmultiplegenomes (TheMEMOLab/SalmonMicrobialGenomeAtlas_SMGA): Amino sugar and nucleotide sugar metabolism
Organism: an organism or community that the file does not name
6 reactions and 6 genes.
The model file names no subsystems; reactions are grouped by the subsystem or pathway that their identifiers have in BiGG, VMH, KEGG or MetaCyc, so a group may be only a fragment of its pathway.

- H2O + N,N'-diacetylchitobiose => 2 N-Acetyl-D-glucosamine in the cytosol. chitobiose N acetylglucosaminohydrolase (EC 3.2.1.52), encoded by Psychrobacter_sp._A36_bc80__testmultiplegenomes.RAST.CDS.155.
- D-Glucosamine 1-phosphate <=> D-Glucosamine 6-phosphate in the cytosol. D Glucosamine 1 phosphate 1 6 phosphomutase (EC 5.4.2.10), encoded by Psychrobacter_sp._A36_bc80__testmultiplegenomes.RAST.CDS.2891.
- Nicotinamide adenine dinucleotide phosphate + UDP-N-acetylmuramate <=> H+ + Nicotinamide adenine dinucleotide phosphate - reduced + UDP-N-acetyl-3-O-(1-carboxyvinyl)-D-glucosamine in the cytosol. UDP N acetylmuramate NADP plus oxidoreductase (EC 1.1.1.158, 1.3.1.98), encoded by Psychrobacter_sp._A36_bc80__testmultiplegenomes.RAST.CDS.2794.
- Acetyl-CoA + D-Glucosamine 1-phosphate => H+ + Coenzyme A + N-Acetyl-D-glucosamine 1-phosphate in the cytosol. Acetyl CoA D glucosamine 1 phosphate N acetyltransferase (EC 2.3.1.157), encoded by Psychrobacter_sp._A36_bc80__testmultiplegenomes.RAST.CDS.911 and Psychrobacter_sp._A36_bc80__testmultiplegenomes.RAST.CDS.911.
- UTP + N-Acetyl-D-glucosamine 1-phosphate => Diphosphate + UDP-N-acetyl-D-glucosamine in the cytosol. UTP N acetyl alpha D glucosamine 1 phosphate uridylyltransferase (EC 2.7.7.23), encoded by Psychrobacter_sp._A36_bc80__testmultiplegenomes.RAST.CDS.911 and Psychrobacter_sp._A36_bc80__testmultiplegenomes.RAST.CDS.911.
- Phosphoenolpyruvate + UDP-N-acetyl-D-glucosamine => Phosphate + UDP-N-acetyl-3-O-(1-carboxyvinyl)-D-glucosamine in the cytosol. Phosphoenolpyruvate UDP N acetyl D glucosamine 1 carboxyvinyl transferase (EC 2.5.1.7), encoded by Psychrobacter_sp._A36_bc80__testmultiplegenomes.RAST.CDS.1263 or Psychrobacter_sp._A36_bc80__testmultiplegenomes.RAST.CDS.1262.